Inorganic Ion Transport and Metabolism in an organism or community that the file does not name
Subsystem of C_perfringens_S107 (behzadk/ParaGEM), a genome-scale metabolic model of an organism or community that the file does not name. It holds 25 reactions and 18 genes.
The model file names no subsystems; reactions are grouped by the subsystem or pathway that their identifiers have in BiGG, VMH, KEGG or MetaCyc, so a group may be only a fragment of its pathway.

reaction | equation | compartment | EC | gene rule | PMID
CA2t3pp: Calcium (Ca+2) transport out via proton antiport (periplasm) | Calcium [cytosol] + H+ [periplasm] → H+ [cytosol] + Calcium [periplasm] | several | - | ABG82863_1 | -
CAt6pp: Calcium / sodium antiporter (1:1) | Calcium [cytosol] + Sodium [periplasm] ⇌ Sodium [cytosol] + Calcium [periplasm] | several | - | ABG82280_1 | -
CLt3_2pp: Chloride transport out via proton antiport (2:1) (periplasm) | H+ [cytosol] + 2 Chloride [periplasm] → 2 Chloride [cytosol] + H+ [periplasm] | several | - | ABG83018_1 or ABG83119_1 or ABG83579_1 | -
CU2tpp: Copper transport in via permease (no H+) | Cu2+ [periplasm] → Cu2+ [cytosol] | several | - | ABG84584_1 | -
FE3abcpp: Iron (III) transport via ABC system (periplasm to cytoplasm) | ATP [cytosol] + H2O [cytosol] + Fe3+ [periplasm] → ADP [cytosol] + Fe3+ [cytosol] + H+ [cytosol] + Phosphate [cytosol] | several | 3.6.3.30 | ABG82640_1 and ABG84080_1 and ABG84541_1 | -
Kt2pp: Potassium transport in via proton symport (periplasm) | H+ [periplasm] + Potassium [periplasm] → H+ [cytosol] + Potassium [cytosol] | several | - | ABG82810_1 | -
MG2t3_2pp: Magnesium (Mg+2) transport in/out via proton antiport (periplasm) | 2 H+ [cytosol] + Magnesium [periplasm] ⇌ Magnesium [cytosol] + 2 H+ [periplasm] | several | - | - | -
MG2uabcpp: Magnesium (Mg+2) ABC transporter (ubtake, periplasm) | ATP [cytosol] + H2O [cytosol] + Magnesium [periplasm] → ADP [cytosol] + H+ [cytosol] + Magnesium [cytosol] + Phosphate [cytosol] | several | 3.6.3.2 | ABG82221_1 or ABG83495_1 or ABG83576_1 or ABG84678_1 | -
NH4tpp: Ammonia reversible transport (periplasm) | Ammonium [periplasm] ⇌ Ammonium [cytosol] | several | - | none (spontaneous) | -
NO2t2rpp: Nitrite transport in via proton symport, reversible (periplasm) | H+ [periplasm] + Nitrite [periplasm] ⇌ H+ [cytosol] + Nitrite [cytosol] | several | - | ABG84306_1 | -
PIt2rpp: Phosphate reversible transport via symport (periplasm) | H+ [periplasm] + Phosphate [periplasm] ⇌ H+ [cytosol] + Phosphate [cytosol] | several | - | - | -
CD2t3pp: Cadmium (Cd+2) transport out via proton antiport (periplasm) | Cadmium [cytosol] + H+ [periplasm] → H+ [cytosol] + Cadmium [periplasm] | several | - | ABG82319_1 | -
CD2tpp: Cadmium (+2) transport in via permease (no H+) | Cadmium [periplasm] → Cadmium [cytosol] | several | - | ABG84584_1 | -
COBALT2t3pp: Cobalt (Co+2) transport out via proton antiport (periplasm) | Co2+ [cytosol] + H+ [periplasm] → H+ [cytosol] + Co2+ [periplasm] | several | - | ABG82319_1 | -
COBALT2tpp: Cobalt transport in via permease (no H+) | Co2+ [periplasm] → Co2+ [cytosol] | several | - | ABG84584_1 | -
FE2abcpp: Iron (II) transport via ABC system (periplasm) | ATP [cytosol] + H2O [cytosol] + Fe2+ [periplasm] → ADP [cytosol] + Fe2+ [cytosol] + H+ [cytosol] + Phosphate [cytosol] | several | - | ABG85055_1 | -
FE2t3pp: Iron (Fe+2) transport out via proton antiport (periplasm) | Fe2+ [cytosol] + H+ [periplasm] → H+ [cytosol] + Fe2+ [periplasm] | several | - | ABG82319_1 | -
FE2tpp: Iron (+2) transport in via permease (no H+) | Fe2+ [periplasm] → Fe2+ [cytosol] | several | - | ABG84584_1 | -
MN2t3pp: Manganese (Mn+2) transport out via proton antiport (periplasm) | Mn2+ [cytosol] + H+ [periplasm] → H+ [cytosol] + Mn2+ [periplasm] | several | - | ABG82319_1 | -
MN2tpp: Manganese transport in via permease (no H+) | Mn2+ [periplasm] → Mn2+ [cytosol] | several | - | ABG84584_1 | -
NI2t3pp: Nickle (Ni+2) transport out via proton antiport (periplasm) | Nickel [cytosol] + H+ [periplasm] → H+ [cytosol] + Nickel [periplasm] | several | - | ABG82319_1 | -
NI2uabcpp: Nickel transport via ABC system (uptake, periplasm) | ATP [cytosol] + H2O [cytosol] + Nickel [periplasm] → ADP [cytosol] + H+ [cytosol] + Nickel [cytosol] + Phosphate [cytosol] | several | 3.6.3.24 | ABG84678_1 | -
ZN2abcpp: Zinc (Zn+2) ABC transporter, efflux (periplasm) | ATP [cytosol] + H2O [cytosol] + Zinc [cytosol] → ADP [cytosol] + H+ [cytosol] + Phosphate [cytosol] + Zinc [periplasm] | several | 3.6.3.5 | ABG84396_1 | -
ZN2tpp: Zinc transport in via permease (no H+) | Zinc [periplasm] → Zinc [cytosol] | several | - | ABG84584_1 | -
ZN2t3pp: Zinc (Zn+2) transport out via proton antiport (periplasm) | Zinc [cytosol] + H+ [periplasm] → H+ [cytosol] + Zinc [periplasm] | several | - | ABG82319_1 | -

Genes: ABG82863_1, ABG82280_1, ABG82319_1, ABG84584_1, ABG83018_1, ABG83119_1, ABG83579_1, ABG85055_1, ABG82640_1, ABG84080_1, ABG84541_1, ABG82810_1, ABG82221_1, ABG83495_1, ABG83576_1, ABG84678_1, ABG84306_1, ABG84396_1